MetaCyc:sucrose degradation II (sucrose synthase) in Arabidopsis thaliana
Subsystem of Model Exported from COBRA Toolbox (emilpaulitz/PCM), a genome-scale metabolic model of Arabidopsis thaliana. It holds 3 reactions and 7 genes.

reaction | equation | compartment | EC | gene rule | PMID
alpha-D-Glucose 6-phosphate ketol-isomerase | alpha-D-Glucose 6-phosphate ⇌ D-Fructose 6-phosphate | chloroplast | 5.3.1.9 | LOC102585856 or lcl_NW_006238928.1_prot_XP_006338083.1_198 | -
Phosphoglucomutase | beta-D-glucose 6-phosphate ⇌ Glucose 1-phosphate | chloroplast | 5.4.2.2 | LOC102585015 or lcl_NW_006238955.1_prot_NP_001275333.1_4834 or lcl_NW_006239173.1_prot_XP_006357632.1_24530 or lcl_NW_006239173.1_prot_XP_015169000.1_24531 or lcl_NW_006239332.1_prot_NP_001275281.1_30819 | -
alpha-D-glucose 1,6-phosphomutase | 2 H+, proton + Glucose 1-phosphate ⇌ D-Glucose 6-phosphate | chloroplast | 5.4.2.2 | LOC102585015 or lcl_NW_006239332.1_prot_NP_001275281.1_30819 | -

Genes: LOC102585856, lcl_NW_006238928.1_prot_XP_006338083.1_198, LOC102585015, lcl_NW_006239332.1_prot_NP_001275281.1_30819, lcl_NW_006238955.1_prot_NP_001275333.1_4834, lcl_NW_006239173.1_prot_XP_006357632.1_24530, lcl_NW_006239173.1_prot_XP_015169000.1_24531